Starch and sucrose metabolism - Taylorella asinigenitalis 14/45
KEGG pathway tat00500
Organism: Taylorella asinigenitalis 14/45 (Prokaryotes > Bacteria > Betaproteobacteria > Taylorella)
Genes are placed on KEGG's reference pathway by orthology. The organism may not use every step.
Class: Metabolism > Carbohydrate metabolism

[Reactions]
D-Glucose 1-phosphate => UDP-glucose. UTP + D-Glucose 1-phosphate <=> Diphosphate + UDP-glucose (R00289, EC 2.7.7.9). Catalysed by UTP--glucose-1-phosphate uridylyltransferase: gtaB (KUM_0657).
D-Glucose 1-phosphate <=> D-Glucose 6-phosphate (R08639, EC 5.4.2.2). Catalysed by phosphomannomutase / phosphoglucomutase: KUM_1283.
D-Glucose 6-phosphate <=> D-Fructose 6-phosphate (R00771, EC 5.3.1.9). Catalysed by glucose-6-phosphate isomerase: pgi (KUM_0656).
